Pyrimidine synthesis in Bifidobacterium dentium ATCC 27679
Subsystem of AGORA2 Bifidobacterium dentium ATCC 27679, a genome-scale metabolic model of Bifidobacterium dentium ATCC 27679, version 2.01. It holds 12 reactions and 17 genes.

- 2 ATP + L-glutamine + H2O + Bicarbonate -> 2 ADP + Carbamoyl phosphate + L-glutamate + 2 H+ + phosphate in the cytosol. Carbamoyl-Phosphate Synthase (Glutamine-Hydrolysing) (EC 6.3.5.5), encoded by 871562.3.22_1.peg or 871562.3.23_4.peg.
- L-aspartate + Carbamoyl phosphate -> N-Carbamoyl-L-aspartate + H+ + phosphate in the cytosol. aspartate carbamoyltransferase (EC 2.1.3.2), encoded by 871562.3.1589_5.peg.
- (S)-dihydroorotate + H2O <-> N-Carbamoyl-L-aspartate + H+ in the cytosol. Dihydroorotase (EC 3.5.2.3), encoded by 871562.3.1587_6.peg.
- ATP + L-glutamine + H2O + UTP -> ADP + CTP + L-glutamate + 2 H+ + phosphate in the cytosol. CTP Synthase (Glutamine) (EC 6.3.4.2), encoded by 871562.3.1646_19.peg.
- (S)-dihydroorotate + Ubiquinone-8 -> Orotate + Ubiquinol-8 in the cytosol. dihydoorotic acid dehydrogenase (quinone8) (EC 1.3.5.2), encoded by 871562.3.427_7.peg or 871562.3.997_7.peg.
- Orotate + 5-Phospho-alpha-D-ribose 1-diphosphate -> Orotidine 5-phosphate + Diphosphate in the cytosol. Orotidine-5-phosphate pyrophosphate phosphoribosyltransferase (EC 2.4.2.10), encoded by 871562.3.1583_13.peg.
- H+ + Orotidine 5-phosphate -> CO2 + UMP in the cytosol. Orotidine-5-Phosphate Decarboxylase (EC 4.1.1.23), encoded by 871562.3.1586_14.peg or 871562.3.21_14.peg.
- (S)-dihydroorotate + Menaquinone 8 -> Menaquinol 8 + Orotate in the cytosol. dihydroorotic acid (menaquinone-8) (EC 1.3.5.2), encoded by 871562.3.427_7.peg or 871562.3.997_7.peg.
- ATP + Uridine -> ADP + H+ + UMP in the cytosol. Uridine Kinase (ATP:Uridine) (EC 2.7.1.213, 2.7.1.48), encoded by HMPREF0168_RS05500.
- GTP + Uridine -> GDP + H+ + UMP in the cytosol. uridine kinase (GTP:Uridine) (EC 2.7.1.48), encoded by HMPREF0168_RS05500.
- ITP(3-) + Uridine -> H+ + IDP(3-) + UMP in the cytosol. uridine kinase (ITP:Uridine) (EC 2.7.1.48), encoded by HMPREF0168_RS05500.
- alpha-D-Ribose 5-phosphate + uracil <-> H2O + Pseudouridine 5-phosphate in the cytosol. yUMP synthetase (EC 4.2.1.70), encoded by (HMPREF0168_RS07090 and (HMPREF0168_RS07130 or WP_003842632.1)) or (unknown gene and HMPREF0168_RS01540 and unknown gene and HMPREF0168_RS06340 and unknown gene and HMPREF0168_RS03230).